Plastoquinone biosynthesis in an organism or community that the file does not name
Subsystem of Model Exported from COBRA Toolbox (emilpaulitz/PCM), a genome-scale metabolic model of an organism or community that the file does not name. It holds 12 reactions and 7 genes.

- alpha-Ketoglutarate, 2-Oxoglutarate + H+, proton + L-Tyrosine → Glutamate + 3-(4-Hydroxyphenyl)pyruvate in the chloroplast. L-tyrosine:2-oxoglutarate aminotransferase, encoded by ATShahdara_1G64260.
- Glutamate + 3-(4-Hydroxyphenyl)pyruvate → alpha-Ketoglutarate, 2-Oxoglutarate + H+, proton + L-Tyrosine in the chloroplast. L-tyrosine:2-oxoglutarate aminotransferase (reversible), encoded by ATShahdara_1G64260.
- alpha-Ketoglutarate, 2-Oxoglutarate + H+, proton + L-Tyrosine → Glutamate + 3-(4-Hydroxyphenyl)pyruvate in the chloroplast. L-tyrosine:2-oxoglutarate aminotransferase, encoded by ATShahdara_2G21450.
- Glutamate + 3-(4-Hydroxyphenyl)pyruvate → alpha-Ketoglutarate, 2-Oxoglutarate + H+, proton + L-Tyrosine in the chloroplast. L-tyrosine:2-oxoglutarate aminotransferase (reversible), encoded by ATShahdara_2G21450.
- alpha-Ketoglutarate, 2-Oxoglutarate + H+, proton + L-Tyrosine → Glutamate + 3-(4-Hydroxyphenyl)pyruvate in the chloroplast. L-tyrosine:2-oxoglutarate aminotransferase, encoded by ATShahdara_4G38910.
- Glutamate + 3-(4-Hydroxyphenyl)pyruvate → alpha-Ketoglutarate, 2-Oxoglutarate + H+, proton + L-Tyrosine in the chloroplast. L-tyrosine:2-oxoglutarate aminotransferase (reversible), encoded by ATShahdara_4G38910.
- alpha-Ketoglutarate, 2-Oxoglutarate + H+, proton + L-Tyrosine → Glutamate + 3-(4-Hydroxyphenyl)pyruvate in the chloroplast. L-tyrosine:2-oxoglutarate aminotransferase, encoded by ATShahdara_5G18650.
- Glutamate + 3-(4-Hydroxyphenyl)pyruvate → alpha-Ketoglutarate, 2-Oxoglutarate + H+, proton + L-Tyrosine in the chloroplast. L-tyrosine:2-oxoglutarate aminotransferase (reversible), encoded by ATShahdara_5G18650.
- Diphosphate, Pyrophosphate + 3 H+, proton + 2-Methyl-6-solanyl-1,4-benzoquinol + CO2, carbon dioxide → Homogentisate + all-trans-Nonaprenyl diphosphate in the chloroplast. all-trans-nonaprenyl-diphosphate:homogentisate nonaprenyltransferase (decarboxylating); 2.5.1.117 (reversible), encoded by ATShahdara_3G21800.
- Homogentisate + all-trans-Nonaprenyl diphosphate → Diphosphate, Pyrophosphate + 3 H+, proton + 2-Methyl-6-solanyl-1,4-benzoquinol + CO2, carbon dioxide in the chloroplast. all-trans-nonaprenyl-diphosphate:homogentisate nonaprenyltransferase (decarboxylating); 2.5.1.117, encoded by ATShahdara_3G21800.
- 2-Methyl-6-solanyl-1,4-benzoquinol + S-Adenosylmethionine → H+, proton + Plastoquinol-9 + Adenosylhomocysteine in the chloroplast. S-adenosyl-L-methionine:2-methyl-6-solanyl-1,4-benzoquinol C3-methyltransferase, encoded by ATShahdara_3G58610.
- O2, oxygen + 3-(4-Hydroxyphenyl)pyruvate → Homogentisate + CO2, carbon dioxide in the chloroplast. 4-hydroxyphenylpyruvate:oxygen oxidoreductase (hydroxylating,decarboxylating); 1.13.11.27, encoded by At1g06570.